AGORA2 Escherichia coli P0304777 2: genome-scale metabolic model of Escherichia coli P0304777 2 (version 2.01)
AGORA2 reconstructs the metabolism of human-associated microbes: drafts from KBase/ModelSEED refined with the DEMETER pipeline (Heinken et al. 2023, PMID 36658342).

The model has 3212 reactions, 2623 metabolites and 925 genes. Metabolites by compartment: cytosol 1503, extracellular space 560, periplasm 560.

Subsystems (reactions, genes):
- Transport, periplasmatic: 1152, 0
- Exchange/demand reaction: 582, 107
- Glycerophospholipid metabolism: 190, 28
- Drug metabolism: 185, 4
- Fatty acid synthesis: 127, 12
- Nucleotide interconversion: 77, 48
- Reactions with no subsystem: 38, 12
- Cell wall biosynthesis: 36, 22
- Arginine and proline metabolism: 35, 29
- Glycolysis/gluconeogenesis: 32, 41
- Lipopolysaccharide biosynthesis: 30, 20
- Valine, leucine, and isoleucine metabolism: 29, 29
- Ubiquinone and other terpenoid-quinone biosynthesis: 28, 18
- Pentose phosphate pathway: 28, 25
- Phenylalanine metabolism: 27, 28
- Citric acid cycle: 25, 34
- Pyruvate metabolism: 24, 35
- Folate metabolism: 24, 18
- Pyrimidine synthesis: 23, 17
- Glycine, serine, alanine, and threonine metabolism: 22, 28
- Methionine and cysteine metabolism: 20, 22
- Vitamin B12 metabolism: 20, 11
- Starch and sucrose metabolism: 20, 15
- Peptide metabolism: 18, 8
- NAD metabolism: 18, 16
- Fructose and mannose metabolism: 18, 20
- Biotin metabolism: 17, 9
- Glyoxylate and dicarboxylate metabolism: 17, 25
- Tyrosine metabolism: 16, 16
- Pentose and glucuronate interconversions: 16, 15
- Terpenoid backbone biosynthesis: 16, 9
- Lysine metabolism: 15, 11
- Purine catabolism: 15, 17
- Vitamin B6 metabolism: 14, 14
- Thiamine metabolism: 14, 14
- Vitamin B2 metabolism: 14, 13
- Aminosugar metabolism: 13, 14
- Purine synthesis: 13, 12
- CoA synthesis: 12, 10
- Histidine metabolism: 12, 9
- Pyrimidine catabolism: 12, 7
- Propanoate metabolism: 11, 15
- Glutamate metabolism: 11, 17
- Tryptophan metabolism: 11, 13
- Galactose metabolism: 11, 13
- Fatty acid oxidation: 10, 8
- Alanine and aspartate metabolism: 10, 13
- Butanoate metabolism: 9, 10
- Heme synthesis: 9, 8
- Glutathione metabolism: 8, 13
- Sulfur metabolism: 8, 10
- Urea cycle: 7, 10
- Ascorbate and aldarate metabolism: 6, 4
- Nitrogen metabolism: 6, 3
- Unassigned: 5, 3
- Nucleotide salvage pathway: 4, 4
- Others: 4, 4
- Cholesterol metabolism: 4, 3
- Bile acid metabolism: 3, 0
- Tetrahydrobiopterin metabolism: 3, 2
- Plant polysaccharide degradation: 3, 1
- Inositol phosphate metabolism: 3, 1
- ROS detoxification: 3, 6
- Aminobenzoate degradation: 2, 2
- Beta-alanine metabolism: 2, 2
- Biosynthesis of siderophore group nonribosomal peptides: 2, 2
- Nucleotide sugar metabolism: 2, 3
- tRNA Charging: 2, 2
- Carbon fixation pathways in prokaryotes: 1, 2
- Benzoate degradation: 1, 0
- Transport, extracellular: 1, 0
- Heparan sulfate degradation: 1, 1
- Miscellaneous: 1, 2
- Squalene and cholesterol synthesis: 1, 1
- Oxidative phosphorylation: 1, 1
- Selenoamino acid metabolism: 1, 1
- Naphthalene degradation: 1, 3